Glycine, serine and threonine metabolism in Staphylococcus sp. SM3655
Subsystem of 2807625.3 (emmamglass/PATHGENN), a genome-scale metabolic model of Staphylococcus sp. SM3655. It holds 28 reactions and 35 genes.
The model file names no subsystems; reactions are grouped by the subsystem or pathway that their identifiers have in BiGG, VMH, KEGG or MetaCyc, so a group may be only a fragment of its pathway.
The model names genes by KEGG entries, such as sau:SA1205. These are probably homologs, not this organism's own genes.

1. Tryptophan Synthase, EC 4.2.1.20
   L-Serine + Indoleglycerol phosphate <-> H2O + L-Tryptophan + Glyceraldehyde3-phosphate  (cytosol)
   Genes: sau:SA1205 or sau:SA1204

2. D-Glycerate Dehydrogenase, EC 1.1.1.26, 1.1.1.29, 1.1.1.81
   NAD + Glycerate <-> Hydroxypyruvate + NADH + H+  (cytosol)
   Genes: sam:MW2224 or bpf:BpOF4_16080 or sav:SAV0930

3. Serine--Glyoxylate Aminotransferase, EC 2.6.1.45
   Glyoxalate + L-Serine <-> Glycine + Hydroxypyruvate  (cytosol)
   Genes: zdf:AN401_02935

4. Glycine-Cleavage Complex (Lipoylprotein), Mitochondrial, EC 1.4.4.2
   Lipoylprotein + Glycine + H+ <-> S-Aminomethyldihydrolipoylprotein + CO2  (cytosol)
   Genes: sau:SA1366 or sau:SA1365

5. S-Aminomethyldihydrolipoylprotein:(6S)-Tetrahydrofolate Aminomethyltransferase (Ammonia-Forming), EC 2.1.2.10
   Tetrahydrofolate + S-Aminomethyldihydrolipoylprotein <-> NH3 + 5-10-Methylenetetrahydrofolate + Dihydrolipolprotein  (cytosol)
   Genes: sau:SA1367

6. 5,10-Methylenetetrahydrofolate:glycine hydroxymethyltransferase, EC 2.1.2.1
   L-Serine + Tetrahydrofolate <-> H2O + Glycine + 5-10-Methylenetetrahydrofolate  (cytosol)
   Genes: sau:SA1915

7. Glycine Transaminase, EC 2.6.1.4, 2.6.1.44
   L-Glutamate + Glyoxalate <-> 2-Oxoglutarate + Glycine  (cytosol)
   Genes: zdf:AN401_02935

8. Rxn0-5234.M.Chlamyexp.L-Allo-Threonine, EC 4.1.2.48, 4.1.2.49, 4.1.2.5
   L-Allothreonine <-> Glycine + Acetaldehyde  (cytosol)
   Genes: sam:MW1203

9. Threonine Aldolase, EC 4.1.2.5
   L-Threonine <-> Glycine + Acetaldehyde  (cytosol)
   Genes: sam:MW1203

10. Acetyl-Coa:Glycine C-Acetyltransferase, EC 2.3.1.29
   Acetyl-CoA + Glycine <-> L-2-Amino-acetoacetate + CoA  (cytosol)
   Genes: sah:SaurJH1_0587

11. L-Threonine:NAD+ oxidoreductase, EC 1.1.1.103
   NAD + L-Threonine <-> NADH + H+ + L-2-Amino-acetoacetate  (cytosol)
   Genes: spib:G8759_17270

12. dihydrolipoylprotein:NAD+ oxidoreductase, EC 1.8.1.4
   Dihydrolipolprotein + NAD <-> NADH + H+ + Lipoylprotein  (cytosol)
   Genes: grc:GI584_10235 or sau:SA1349 or sau:SA0946

13. Serine--Pyruvate Aminotransferase, EC 2.6.1.51
   Pyruvate + L-Serine <-> L-Alanine + Hydroxypyruvate  (cytosol)
   Genes: zdf:AN401_02935

14. D-Glycerate Dehydrogenase, EC 1.1.1.79, 1.1.1.81
   NADP + Glycerate <-> NADPH + H+ + Hydroxypyruvate  (cytosol)
   Genes: bpf:BpOF4_16080

15. L-Serine Ammonia-Lyase, EC 4.2.1.13, 4.3.1.17, 4.3.1.19
   L-Serine -> NH3 + Pyruvate  (cytosol)
   Genes: sam:MW1327 or sah:SaurJH1_2135 or sau:SA2319 or pbf:CFX0092_A0351 or sau:SA2318

16. Phosphoglycerate Dehydrogenase, EC 1.1.1.95
   NAD + 3-Phosphoglycerate <-> 3-Phosphonooxypyruvate + NADH + H+  (cytosol)
   Genes: sar:SAR1801

17. Homoserine Dehydrogenase, EC 1.1.1.3
   NAD + L-Homoserine <-> L-Aspartate4-semialdehyde + NADH + H+  (cytosol)
   Genes: sam:MW1215

18. Homoserine Dehydrogenase, EC 1.1.1.3
   NADP + L-Homoserine <-> NADPH + H+ + L-Aspartate4-semialdehyde  (cytosol)
   Genes: sam:MW1215

19. Aspartate-Semialdehyde Dehydrogenase, EC 1.2.1.11
   NADPH + H+ + 4-Phospho-L-aspartate <-> NADP + Phosphate + L-Aspartate4-semialdehyde  (cytosol)
   Genes: sac:SACOL1429 or kci:CKCE_0405

20. Aspartate Kinase, EC 2.7.2.4
   ATP + L-Aspartate <-> 4-Phospho-L-aspartate + ADP  (cytosol)
   Genes: sau:SA1163 or sao:SAOUHSC_01394

21. ATP:L-homoserine O-phosphotransferase, EC 2.7.1.39
   ATP + L-Homoserine -> ADP + H+ + O-Phospho-L-homoserine  (cytosol)
   Genes: sam:MW1217

22. O-Phospho-L-homoserine phospho-lyase (adding water), EC 4.2.3.1, 4.2.99.2
   O-Phospho-L-homoserine + H2O -> Phosphate + L-Threonine  (cytosol)
   Genes: sam:MW1216 or cfm:BJL90_20215

23. L-serine dehydratase, EC 4.3.1.19
   L-Threonine -> NH3 + 2-Oxobutyrate  (cytosol)
   Genes: sam:MW1327 or sah:SaurJH1_2135 or pbf:CFX0092_A0351

24. R09800, EC 3.5.4.44
   Ectoine + H2O <-> (2S)-2-acetamido-4-aminobutanoate  (cytosol)
   Genes: bfd:NCTC4823_03387 or bco:Bcell_3360

25. Cystathionine gamma-lyase, EC 4.4.1.1
   H2O + Cystathionine -> NH3 + L-Cysteine + 2-Oxobutyrate  (cytosol)
   Genes: sac:SACOL0503

26. Creatine amidinohydrolase, EC 3.5.3.3
   Creatine + H2O -> Sarcosine + Urea  (cytosol)
   Genes: mamo:A6B35_32655

27. Betaine-Aldehyde Dehydrogenase, EC 1.2.1.8
   Betaine aldehyde + H2O + NAD <-> BET + NADH + 2 H+  (cytosol)
   Genes: suz:MS7_2617

28. P-Cumic Alcohol:Nadp+ Oxidoreductase, EC 1.2.1.8
   H2O + NADP + Betaine aldehyde <-> NADPH + 2 H+ + BET  (cytosol)
   Genes: suz:MS7_2617